Inorganic Ion Transport and Metabolism in an organism or community that the file does not name
Subsystem of iAM957_Single-cell_model (extrevaro/CYANICA), a genome-scale metabolic model of an organism or community that the file does not name. It holds 4 reactions.

reaction | equation | compartment | EC | gene rule | PMID
Vegetative_ARBTNexs: aerobactin Fe-loading reaction (spontaneous) | Fe3+ + Aerobactin minus Fe3 => arbtn-fe3 | extracellular space | - | spontaneous (spontaneous) | -
Vegetative_ARBTNR1: aerobactin reductase | FADH2 + 2 arbtn-fe3 => 2 H+ + FAD + 2 Fe2+ + 2 Aerobactin minus Fe3 | cytosol | - | - | -
Vegetative_ARBTNtpp: aerobactin secretion (to periplasm) | H+ [periplasm] + Aerobactin minus Fe3 [cytosol] => H+ [cytosol] + Aerobactin minus Fe3 [periplasm] | several | - | - | -
Vegetative_FE2t3pp: iron (Fe+2) transport out via proton antiport (periplasm) | H+ [periplasm] + Fe2+ [cytosol] => H+ [cytosol] + Fe2+ [periplasm] | several | - | - | -